Pyrimidine synthesis in Alistipes putredinis DSM 17216
Subsystem of Alistipes putredinis DSM 17216 (cgj-tang/MAMBO_MCMC_run), a genome-scale metabolic model of Alistipes putredinis DSM 17216. It holds 12 reactions and 2 genes.
The model file names no subsystems; reactions are grouped by the subsystem or pathway that their identifiers have in BiGG, VMH, KEGG or MetaCyc, so a group may be only a fragment of its pathway.

reaction | equation | compartment | EC | gene rule | PMID
Orotidine-5'-phosphate pyrophosphate phosphoribosyltransferase | Orotate + 5-Phospho-alpha-D-ribose 1-diphosphate => Orotidine 5'-phosphate + Diphosphate | cytosol | 2.4.2.10 | g.1522.peg.1668 | -
cytidine kinase (dCTP:Cytidine) | Cytidine + dCTP => CMP + dCDP + proton | cytosol | 2.7.1.48 | g.1522.peg.1639 | -
cytidine kinase (dUTP:Cytidine) | Cytidine + dUTP => CMP + dUDP + proton | cytosol | 2.7.1.48 | g.1522.peg.1639 | -
cytidine kinase (dATP:Cytidine) | Cytidine + dATP => CMP + dADP + proton | cytosol | 2.7.1.48 | g.1522.peg.1639 | -
cytidine kinase (dGTP:Cytidine) | Cytidine + dGTP => CMP + dGDP + proton | cytosol | 2.7.1.48 | g.1522.peg.1639 | -
cytidine kinase (dTTP:Cytidine) | Cytidine + dTTP => CMP + dTDP + proton | cytosol | 2.7.1.48 | g.1522.peg.1639 | -
uridine kinase (UTP:Uridine) | Uridine + UTP => proton + UDP + UMP | cytosol | 2.7.1.48 | g.1522.peg.1639 | -
uridine kinase (dCTP:Uridine) | dCTP + Uridine => dCDP + proton + UMP | cytosol | 2.7.1.48 | g.1522.peg.1639 | -
uridine kinase (dUTP:Uridine) | dUTP + Uridine => dUDP + proton + UMP | cytosol | 2.7.1.48 | g.1522.peg.1639 | -
uridine kinase (dATP:Uridine) | dATP + Uridine => dADP + proton + UMP | cytosol | 2.7.1.48 | g.1522.peg.1639 | -
uridine kinase (dGTP:Uridine) | dGTP + Uridine => dGDP + proton + UMP | cytosol | 2.7.1.48 | g.1522.peg.1639 | -
uridine kinase (dTTP:Uridine) | dTTP + Uridine => dTDP + proton + UMP | cytosol | 2.7.1.48 | g.1522.peg.1639 | -